NAD and NADP cofactor biosynthesis global in Borreliella burgdorferi B31
Subsystem of Borrelia burgdorferi B31 SEED model (ModelSEED/ProjectNotebooks), a genome-scale metabolic model of Borreliella burgdorferi B31. It holds 5 reactions and 5 genes.

1. Nicotinate D-ribonucleotide:pyrophosphate phosphoribosyltransferase, EC 2.4.2.11
   PPi + Nicotinate ribonucleotide ⇌ H+ + PRPP + Niacin  (cytosol)
   Genes: peg.1019

2. ATP:NAD+ 2'-phosphotransferase, EC 2.7.1.23
   ATP + NAD ⇌ NADP + ADP  (cytosol)
   Genes: peg.695

3. ATP:nicotinamide-nucleotide adenylyltransferase, EC 2.7.7.1
   ATP + Nicotinate ribonucleotide ⇌ PPi + Deamido-NAD  (cytosol)
   Genes: peg.1166

4. Deamino-NAD+:ammonia ligase (AMP-forming), EC 6.3.1.5
   ATP + NH3 + Deamido-NAD → NAD + PPi + AMP  (cytosol)
   Genes: peg.906

5. Nicotinamide amidohydrolase, EC 3.5.1.19
   H2O + Nicotinamide → NH3 + Niacin  (cytosol)
   Genes: peg.1280